N-glycan degradation in Clostridioides difficile CIP 107932
Subsystem of AGORA2 Clostridioides difficile CIP 107932, a genome-scale metabolic model of Clostridioides difficile CIP 107932, version 2.01. It holds 4 reactions and 6 genes.

1. CMP-N-acetylneuraminate:alpha-N-acetylneuraminyl-2,3-beta-D-galactoside alpha-2,8-N-acetylneuraminyltransferase (ANANBGANANT)
   CMP-N-acetyl-beta-neuraminate(2-) + alpha-N-acetylneuraminosyl-(2->3)-beta-D-galactosyl-(1->4)-beta-D-glucosylceramide(1-) ⇌ CMP + GD3 + H+  (cytosol)
   Genes: EAA_RS0205710

2. CMP-N-acetylneuraminate:alpha-N-acetylneuraminyl-2,3-beta-D-galactoside alpha-2,8-N-acetylneuraminyltransferase (ANANGAANT)
   alpha-N-Acetylneuraminyl-2,3-beta-D-galactosyl-R + CMP-N-acetyl-beta-neuraminate(2-) ⇌ alpha-N-Acetylneuraminyl-2,8-alpha-N-acetylneuraminyl-2,3-beta-D- galactosyl-R + CMP + H+  (cytosol)
   Genes: EAA_RS0205710

3. Acylneuraminyl hydrolase (ANH)
   N-acetylneuraminate + GT1b ⇌ GQ1 + H2O  (cytosol)
   Genes: EAA_RS0215510 or WP_009887803.1 or EAA_RS0202085 or EAA_RS0215310 or EAA_RS0204185

4. Acylneuraminyl hydrolase (ANMNLH)
   N-acetylneuraminate + D-galactosyl-N-acylsphingosine + H+ ⇌ N-Acetylneuraminyl-Galactosylceramide + H2O  (cytosol)
   Genes: WP_009887803.1 or EAA_RS0215510 or EAA_RS0204185 or EAA_RS0215310 or EAA_RS0202085

Genes: EAA_RS0205710, EAA_RS0215510, WP_009887803.1, EAA_RS0202085, EAA_RS0215310, EAA_RS0204185